KBase model GCF_000013225.1: Pentose phosphate pathway
Organism: Synechococcus sp. JA-2-3B'a(2-13)
13 reactions and 12 genes.
The model file names no subsystems; reactions are grouped by the subsystem or pathway that their identifiers have in BiGG, VMH, KEGG or MetaCyc, so a group may be only a fragment of its pathway.

reaction | equation | compartment | EC | gene rule | PMID
2-dehydro-3-deoxy-D-gluconate-6-phosphate D-glyceraldehyde-3-phosphate-lyase | 2-Keto-3-deoxy-6-phosphogluconate <=> Pyruvate + Glyceraldehyde3-phosphate | cytosol | 4.1.2.-, 4.1.2.14 | CYB_RS09035 | -
sedoheptulose-7-phosphate:D-glyceraldehyde-3-phosphate glyceronetransferase | Glyceraldehyde3-phosphate + Sedoheptulose7-phosphate <=> D-fructose-6-phosphate + D-Erythrose4-phosphate | cytosol | 2.2.1.2 | CYB_RS05290 | -
2-deoxy-D-ribose-5-phosphate acetaldehyde-lyase (D-glyceraldehyde-3-phosphate-forming) | deoxyribose-5-phosphate <=> Acetaldehyde + Glyceraldehyde3-phosphate | cytosol | 4.1.2.4 | CYB_RS12165 | -
Sedoheptulose-7-phosphate:D-glyceraldehyde-3-phosphate glycolaldehyde transferase | Glyceraldehyde3-phosphate + Sedoheptulose7-phosphate <=> ribose-5-phosphate + D-Xylulose5-phosphate | cytosol | 2.2.1.1 | CYB_RS05315 | -
D-ribose-5-phosphate aldose-ketose-isomerase | ribose-5-phosphate <=> D-Ribulose5-phosphate | cytosol | 5.3.1.6 | CYB_RS09715 | -
D-Ribulose-5-phosphate 3-epimerase | D-Ribulose5-phosphate <=> D-Xylulose5-phosphate | cytosol | 5.1.3.1 | CYB_RS09760 | -
D-Xylulose 5-phosphate D-glyceraldehyde-3-phosphate-lyase (adding phosphate; acetyl-phosphate-forming) | Phosphate + D-Xylulose5-phosphate => H2O + Glyceraldehyde3-phosphate + Acetylphosphate | cytosol | 4.1.2.22, 4.1.2.9 | CYB_RS05430 | -
ATP:D-ribose 5-phosphotransferase | ATP + D-Ribose <=> ADP + H+ + ribose-5-phosphate | cytosol | 2.7.1.15 | CYB_RS06430 | -
ATP:D-ribose-5-phosphate diphosphotransferase | ATP + ribose-5-phosphate <=> AMP + H+ + PRPP | cytosol | 2.7.6.1 | CYB_RS07860 | -
Deoxyribokinase | ADP + H+ + deoxyribose-5-phosphate <=> ATP + Thyminose | cytosol | 2.7.1.15 | CYB_RS06430 | -
beta-D-Glucose-6-phosphate:NADP+ 1-oxoreductase | NADP + beta-D-Glucose 6-phosphate <=> NADPH + H+ + 6-phospho-D-glucono-1-5-lactone | cytosol | 1.1.1.49 | CYB_RS09455 | -
6-Phospho-D-glucono-1,5-lactone lactonohydrolase | H2O + 6-phospho-D-glucono-1-5-lactone => H+ + 6-Phospho-D-gluconate | cytosol | 3.1.1.31 | CYB_RS13715 | -
6-Phospho-D-gluconate:NADP+ 2-oxidoreductase (decarboxylating) | NADP + 6-Phospho-D-gluconate => NADPH + CO2 + D-Ribulose5-phosphate | cytosol | 1.1.1.351, 1.1.1.44 | CYB_RS11785 | -

Genes: CYB_RS09035, CYB_RS09715, CYB_RS06430, CYB_RS09760, CYB_RS13715, CYB_RS05290, CYB_RS12165, CYB_RS07860, CYB_RS11785, CYB_RS05430, CYB_RS05315, CYB_RS09455